One subsystem of Path2Models BMID000000140348, a genome-scale metabolic model of Rickettsia bellii (strain OSU 85-389): 1 reaction and 2 genes.
The model assigns no subsystems; reactions are grouped by the KEGG pathway of their KEGG reaction, so a group may be only a fragment of its pathway. Arrows are two-way because the pipeline did not curate directions.

1. UDP-glucose:NAD+ 6-oxidoreductase, EC 1.1.1.22
   H2O + UDP-D-glucose(2-) + 2 NAD(+) <-> 3 H(+) + 2 NADH(2-) + UDP-alpha-D-glucuronate(3-)  (intracellular)
   Genes: A1I_07570 or MetaCyc_GH75_1432_MONOMER

Subsystem: Pentose and glucuronate interconversions